Selenocompound metabolism in Sinorhizobium meliloti GR4
Subsystem of Path2Models BMID000000142118, a genome-scale metabolic model of Sinorhizobium meliloti GR4. It holds 11 reactions and 16 genes.
The model assigns no subsystems; reactions are grouped by the KEGG pathway of their KEGG reaction, so a group may be only a fragment of its pathway. Arrows are two-way because the pipeline did not curate directions.

1. Hydrogen selenide:NADP+ oxidoreductase (MNXR15372_i), EC 1.8.1.2, 1.8.1.9
   2 H(+) + 3 H2O + 3 NADP(+) + hydrogen selenide ⇌ 5 H(+) + selenous acid + 3 NADPH  (intracellular)
   Genes: C770_GR4Chr1592

2. ATP:selenide, water phosphotransferase (MNXR4805_i), EC 2.7.9.3
   H2O + ATP + hydrogen selenide ⇌ H(+) + selenophosphate + AMP + phosphate  (intracellular)
   Genes: C770_RS25580

3. selenophosphate:L-seryl-tRNASec selenium transferase (MNXR55909_i), EC 2.9.1.1
   H(+) + phosphate + L-selenocysteinyl-tRNA(Sec) ⇌ selenophosphate + L-seryl-tRNA(Sec)  (intracellular)
   Genes: C770_RS25640

4. L-selenocysteine selenide-lyase (L-alanine-forming) (MNXR57189_i), EC 4.4.1.16
   H(+) + L-alanine zwitterion + an oxidized electron acceptor + hydrogen selenide ⇌ AH2 + L-selenocysteine zwitterion  (intracellular)
   Genes: C770_GR4Chr1784

5. ATP:selenate adenylyltransferase (MNXR55908_i), EC 2.7.7.4
   2 H(+) + selenic acid + ATP ⇌ 2 H(+) + diphosphate(3-) + adenosine 5'-phosphoselenate  (intracellular)
   Genes: C770_GR4Chr0944 or C770_GR4Chr0945 or C770_RS23710 or C770_RS23715 or C770_RS29945 or C770_RS29950

6. Selenomethionine:tRNAMet ligase (AMP-forming) (MNXR59708_i), EC 6.1.1.10
   diphosphate(3-) + AMP + Sem-tRNA(Met) ⇌ L-selenomethionine + ATP + tRNA(Met)  (intracellular)
   Genes: C770_GR4Chr1632

7. Selenomethionine methanethiol-lyase (deaminating) (MNXR59707_i), EC 4.4.1.1, 4.4.1.11
   NH4(+) + 2-oxobutanoate + methylselenol ⇌ L-selenomethionine + H2O  (intracellular)
   Genes: C770_GR4Chr2337

8. 5-methyltetrahydropteroyltri-L-glutamate:L-selenohomocysteine Se-methyltransferase (MNXR61122_i), EC 2.1.1.13, 2.1.1.14
   5 H(+) + L-selenomethionine + tetrahydropteroyltri-L-glutamate(4-) ⇌ 5 H(+) + selenohomocysteine + 5-methyltetrahydropteroyltri-L-glutamate(4-)  (intracellular)
   Genes: C770_GR4Chr2026 or C770_GR4Chr2041 or C770_GR4Chr3117

9. Selenocystathionine L-homocysteine-lyase (deaminating) (MNXR15847_i), EC 4.4.1.8
   2 H(+) + NH4(+) + pyruvate + selenohomocysteine ⇌ 2 H(+) + L-selenocystathionine + H2O  (intracellular)
   Genes: C770_GR4Chr1497

10. Se-methyl-L-selenocysteine methaneselenol-lyase (deaminating; pyruvate-forming) (MNXR61123_i), EC 4.4.1.16
   H2O + Se-methyl-L-selenocysteine zwitterion ⇌ NH4(+) + pyruvate + methylselenol  (intracellular)
   Genes: C770_GR4Chr1784

11. methaneselenol:NADP+ oxidoreductase (MNXR61128_i), EC 1.8.1.9
   2 H2O + 2 NADP(+) + methylselenol ⇌ 2 H(+) + Methylselenic acid + 2 NADPH  (intracellular)
   Genes: C770_GR4Chr1592